One subsystem of 17428 (SBRG/Pseudomonas_putida_GEMs), a genome-scale metabolic model of an organism or community that the file does not name: 6 reactions and 9 genes.
The model file names no subsystems; reactions are grouped by the subsystem or pathway that their identifiers have in BiGG, VMH, KEGG or MetaCyc, so a group may be only a fragment of its pathway.

- L-Glutamine + H2O -> L-Glutamate + Ammonium in the compartment p. glutaminase (EC 3.5.1.2), encoded by ansB [PP_2453].
- ATP + L-Glutamate + Ammonium -> ADP + L-Glutamine + H+ + Phosphate in the cytosol. glutamine synthetase (EC 6.3.1.2), encoded by PP_5046.
- ATP + L-Glutamine + L-Glutamyl-tRNA(Gln) + H2O -> ADP + L-Glutaminyl-tRNA(Gln) + L-Glutamate + H+ + Phosphate in the cytosol. glutamyl tRNA Gln amidotransferase (EC 6.3.5.7), encoded by PP_0930 and PP_0931 and PP_0932.
- L-Glutamate + H2O + NADP+ <-> 2-Oxoglutarate + H+ + NADPH + Ammonium in the cytosol. glutamate dehydrogenase NADP (EC 1.4.1.4), encoded by PP_0675.
- 2-Oxoglutarate + L-Glutamine + H+ + NADPH -> 2 L-Glutamate + NADP+ in the cytosol. glutamate synthase NADPH (EC 1.4.1.13), encoded by PP_5075 and PP_5076.
- L-Glutamine + H2O -> L-Glutamate + Ammonium in the cytosol. Glutaminase (EC 1.4.1.13, 1.4.7.1, 3.5.1.2), encoded by 12633_03452.

Genes: PP_5046, PP_0930, PP_0931, PP_0932, PP_0675, PP_5075, PP_5076, 12633_03452, ansB

Subsystem: Glutamate metabolism